One subsystem of EMBL GEMs Alcaligenes faecalis ZD02, a genome-scale metabolic model of Alcaligenes faecalis ZD02: 33 reactions and 30 genes.
The model file names no subsystems; reactions are grouped by the subsystem or pathway that their identifiers have in BiGG, VMH, KEGG or MetaCyc, so a group may be only a fragment of its pathway.

1. Acetylornithine deacetylase, EC 3.5.1.16
   N2-Acetyl-L-ornithine + H2O => Acetate + Ornithine  (cytosol)
   Genes: argE

2. Ornithine carbamoyltransferase, EC 2.1.3.3
   Carbamoyl phosphate + Ornithine <=> L-Citrulline + H+ + Phosphate  (cytosol)
   Genes: argF

3. Argininosuccinate synthase, EC 6.3.4.5
   L-Aspartate + ATP + L-Citrulline => AMP + N(omega)-(L-Arginino)succinate + H+ + Diphosphate  (cytosol)
   Genes: argG

4. Argininosuccinate lyase, EC 4.3.2.1
   N(omega)-(L-Arginino)succinate <=> L-Arginine + Fumarate  (cytosol)
   Genes: argH or argG

5. Arginine decarboxylase, EC 4.1.1.19
   L-Arginine + H+ => Agmatine + CO2  (cytosol)
   Genes: UZ73_RS07910

6. Ornithine cyclodeaminase, EC 4.3.1.12
   Ornithine => Ammonium + L-Proline  (cytosol)
   Genes: UZ73_RS10830

7. Proline dehydrogenase, EC 1.5.99.8
   FAD + L-Proline => 1-Pyrroline-5-carboxylate + FADH2 + H+  (cytosol)
   Genes: putA

8. 1-pyrroline-5-carboxylate dehydrogenase, EC 1.5.1.12
   1-Pyrroline-5-carboxylate + 2 H2O + NAD+ => L-Glutamate + H+ + NADH  (cytosol)
   Genes: paaN or putA

9. N-acetylglutamate synthase, EC 2.3.1.1
   Acetyl-CoA + L-Glutamate => N-Acetyl-L-glutamate + CoA + H+  (cytosol)
   Genes: argA or argJ

10. Acetylglutamate kinase, EC 2.7.2.8
   N-Acetyl-L-glutamate + ATP => N-Acetyl-L-glutamyl 5-phosphate + ADP  (cytosol)
   Genes: argB

11. N-acetyl-g-glutamyl-phosphate reductase, EC 1.2.1.38
   N-Acetyl-L-glutamate 5-semialdehyde + NADP+ + Phosphate <=> N-Acetyl-L-glutamyl 5-phosphate + H+ + NADPH  (cytosol)
   Genes: argC

12. Acetylornithine transaminase, EC 2.6.1.11
   N2-Acetyl-L-ornithine + 2-Oxoglutarate <=> N-Acetyl-L-glutamate 5-semialdehyde + L-Glutamate  (cytosol)
   Genes: UZ73_RS10195

13. N-acetylornithine deacetylase
   N-Acetyl-L-glutamate 5-semialdehyde + H2O => Acetate + L-Glutamate 5-semialdehyde  (cytosol)
   Genes: argE

14. L-glutamate 5-semialdehyde dehydratase (spontaneous)
   L-Glutamate 5-semialdehyde => 1-Pyrroline-5-carboxylate + H+ + H2O  (cytosol)
   Genes: none (spontaneous)

15. Pyrroline-5-carboxylate reductase, EC 1.5.1.2
   1-Pyrroline-5-carboxylate + 2 H+ + NADPH => NADP+ + L-Proline  (cytosol)
   Genes: WP_042480615.1

16. Glutamate 5-kinase, EC 2.7.2.11
   ATP + L-Glutamate => ADP + L-Glutamate 5-phosphate  (cytosol)
   Genes: proB

17. Glutamate-5-semialdehyde dehydrogenase, EC 1.2.1.41
   L-Glutamate 5-phosphate + H+ + NADPH => L-Glutamate 5-semialdehyde + NADP+ + Phosphate  (cytosol)
   Genes: WP_042482228.1

18. 2-keto-4-methylthiobutyrate transamination, EC 2.6.1.5, 2.6.1.57
   L-Glutamate + 2-keto-4-methylthiobutyrate => 2-Oxoglutarate + L-Methionine  (cytosol)
   Genes: UZ73_RS18220 or UZ73_RS11505 or UZ73_RS16955

19. 4-aminobutyrate transaminase, EC 2.6.1.19
   4-Aminobutanoate + 2-Oxoglutarate => L-Glutamate + Succinic semialdehyde  (cytosol)
   Genes: UZ73_RS10195

20. Succinate-semialdehyde dehydrogenase (NAD), EC 1.2.1.24
   H2O + NAD+ + Succinic semialdehyde => 2 H+ + NADH + Succinate  (cytosol)
   Genes: UZ73_RS04190 or UZ73_RS18770

21. Succinate-semialdehyde dehydrogenase (NADP), EC 1.2.1.79
   H2O + NADP+ + Succinic semialdehyde => 2 H+ + NADPH + Succinate  (cytosol)
   Genes: UZ73_RS04190 or UZ73_RS11125 or UZ73_RS18770

22. Ornithine transaminase, EC 2.6.1.13
   2-Oxoglutarate + Ornithine => L-Glutamate + L-Glutamate 5-semialdehyde  (cytosol)
   Genes: UZ73_RS10195

23. Putrescine Transaminase, EC 2.6.1.82
   2-Oxoglutarate + Putrescine => 4-Aminobutanal + L-Glutamate  (cytosol)

24. Aminobutyraldehyde dehydrogenase, EC 1.2.1.3
   4-Aminobutanal + H2O + NAD+ => 4-Aminobutanoate + 2 H+ + NADH  (cytosol)
   Genes: UZ73_RS08900

25. Adenosylmethionine decarboxylase, EC 4.1.1.50
   S-Adenosyl-L-methionine + H+ => S-Adenosylmethioninamine + CO2  (cytosol)

26. Spermidine synthase, EC 2.5.1.16
   S-Adenosylmethioninamine + Putrescine => 5-Methylthioadenosine + H+ + Spermidine  (cytosol)
   Genes: speE

27. Methylthioadenosine nucleosidase, EC 3.2.2.9
   5-Methylthioadenosine + H2O => 5-Methylthio-D-ribose + Adenine  (cytosol)
   Genes: UZ73_RS13290

28. 5-methylthioribose kinase, EC 2.7.1.100
   5-Methylthio-D-ribose + ATP => ADP + H+ + 5-Methylthio-5-deoxy-D-ribose 1-phosphate  (cytosol)

29. 5-methylthioribose-1-phosphate isomerase, EC 5.3.1.23
   5-Methylthio-5-deoxy-D-ribose 1-phosphate <=> 5-Methylthio-5-deoxy-D-ribulose 1-phosphate  (cytosol)

30. 5-Methylthio-5-deoxy-D-ribulose 1-phosphate dehydratase, EC 4.2.1.109
   5-Methylthio-5-deoxy-D-ribulose 1-phosphate => H2O + 2,3-diketo-5-methylthio-1-phosphopentane  (cytosol)

31. 2 3 diketo 5 methylthio 1 phosphopentane degradation reaction
   3 H2O + 2,3-diketo-5-methylthio-1-phosphopentane => Formate + 6 H+ + Phosphate + 2-keto-4-methylthiobutyrate  (cytosol)

32. Aminopeptidase (pro-gly)
   H2O + L-Prolinylglycine => Glycine + L-Proline  (cytosol)
   Genes: UZ73_RS03240 or pepN

33. Carbamoyl-phosphate synthase (glutamine-hydrolysing), EC 6.3.5.5
   2 ATP + L-Glutamine + H2O + Bicarbonate => 2 ADP + Carbamoyl phosphate + L-Glutamate + 2 H+ + Phosphate  (cytosol)
   Genes: UZ73_RS01350 or carA or carB or (carA and carB)

Genes: UZ73_RS10195, UZ73_RS08900, argB, argA, argJ, argE, argC, UZ73_RS03240, pepN, UZ73_RS07910, argH, argG, UZ73_RS01350, carA, carB, WP_042482228.1, proB, UZ73_RS13290, argF, UZ73_RS10830, paaN, putA, WP_042480615.1, speE, UZ73_RS04190, UZ73_RS18770, UZ73_RS11125, UZ73_RS18220, UZ73_RS11505, UZ73_RS16955

Subsystem: Arginine and proline metabolism